Pathway: Lipopolysaccharide biosynthesis - Campylobacter coli RM5611
KEGG pathway ccoi00540
Organism: Campylobacter coli RM5611 (Prokaryotes > Bacteria > Campylobacterota > Campylobacter)
Derived from the reference map by orthology, which does not show that the pathway is active here.
Class: Metabolism > Glycan biosynthesis and metabolism

Lipopolysaccharide (LPS) is the major component of the outer membrane of Gram-negative bacteria consisting of three domains: a hydrophobic anchor called lipid A, a non-repeating core oligosaccharide (OS) and a repetitive glycan polymer called O-antigen or O-polysaccharide (O-PS). The enzymes for the biosynthesis of lipid A are well conserved among Gram-negative bacterial species. The core OS connecting lipid A with O-antigen is divided into inner and outer parts. Five core types, K-12 and R1-R4, are identified in Escherichia coli, with the common inner part composed of Kdo (ketodeoxyoctulosonic acid) and Hep (heptose) residues and the outer part made of various sugar residues. O-antigen is the most variable part used for serotyping of pathogenic Escherichia coli, where about 170 types are known. All three domains are involved in toxicity, pathogenicity, antimicrobial resistance and other activities.

KDO2-lipid A biosynthesis, Raetz pathway, LpxL-LpxM type (module M00060, partly present):
(1) UDP-N-acetyl-alpha-D-glucosamine => UDP-3-O-(3-hydroxytetradecanoyl)-N-acetylglucosamine. (3R)-3-Hydroxytetradecanoyl-[acyl-carrier protein] + UDP-N-acetyl-alpha-D-glucosamine <=> Acyl-carrier protein + UDP-3-O-(3-hydroxytetradecanoyl)-N-acetylglucosamine (R04567, EC 2.3.1.129). Catalysed by UDP-N-acetylglucosamine acyltransferase: YSU_07580.
(2) UDP-3-O-(3-hydroxytetradecanoyl)-N-acetylglucosamine => UDP-3-O-(3-hydroxytetradecanoyl)-D-glucosamine. UDP-3-O-(3-hydroxytetradecanoyl)-N-acetylglucosamine + H2O <=> UDP-3-O-(3-hydroxytetradecanoyl)-D-glucosamine + Acetate (R04587, EC 3.5.1.108). Catalysed by UDP-3-O-[3-hydroxymyristoyl] N-acetylglucosamine deacetylase: YSU_08235.
(3) UDP-3-O-(3-hydroxytetradecanoyl)-D-glucosamine => UDP-2,3-bis(3-hydroxytetradecanoyl)glucosamine. UDP-3-O-(3-hydroxytetradecanoyl)-D-glucosamine + (3R)-3-Hydroxytetradecanoyl-[acyl-carrier protein] <=> UDP-2,3-bis(3-hydroxytetradecanoyl)glucosamine + Acyl-carrier protein (R04550, EC 2.3.1.191). Catalysed by UDP-3-O-[3-hydroxymyristoyl] glucosamine N-acyltransferase: YSU_02510.
(4) UDP-2,3-bis(3-hydroxytetradecanoyl)glucosamine => Lipid X. UDP-2,3-bis(3-hydroxytetradecanoyl)glucosamine + H2O <=> UMP + Lipid X (R04549, EC 3.6.1.54). Catalysed by UDP-2,3-diacylglucosamine hydrolase: YSU_07475.
(5) UDP-2,3-bis(3-hydroxytetradecanoyl)glucosamine + Lipid X => Lipid A disaccharide. UDP-2,3-bis(3-hydroxytetradecanoyl)glucosamine + Lipid X <=> UDP + Lipid A disaccharide (R04606, EC 2.4.1.182). Catalysed by lipid-A-disaccharide synthase: YSU_07465.
(6) Lipid A disaccharide => 2,3,2'3'-Tetrakis(3-hydroxytetradecanoyl)-D-glucosaminyl-1,6-beta-D-glucosamine 1,4'-bisphosphate. ATP + Lipid A disaccharide <=> ADP + 2,3,2'3'-Tetrakis(3-hydroxytetradecanoyl)-D-glucosaminyl-1,6-beta-D-glucosamine 1,4'-bisphosphate (R04657, EC 2.7.1.130). Catalysed by tetraacyldisaccharide 4'-kinase: YSU_05000.
(7) 2,3,2'3'-Tetrakis(3-hydroxytetradecanoyl)-D-glucosaminyl-1,6-beta-D-glucosamine 1,4'-bisphosphate => 3-Deoxy-D-manno-octulosonyl-lipid IV(A). 2,3,2'3'-Tetrakis(3-hydroxytetradecanoyl)-D-glucosaminyl-1,6-beta-D-glucosamine 1,4'-bisphosphate + CMP-3-deoxy-D-manno-octulosonate <=> 3-Deoxy-D-manno-octulosonyl-lipid IV(A) + CMP (R04658, EC 2.4.99.12). Catalysed by 3-deoxy-D-manno-octulosonic-acid transferase: YSU_05465.
(8) 3-Deoxy-D-manno-octulosonyl-lipid IV(A) => KDO2-lipid IVA. 3-Deoxy-D-manno-octulosonyl-lipid IV(A) + CMP-3-deoxy-D-manno-octulosonate <=> KDO2-lipid IVA + CMP (R05074, EC 2.4.99.13). Catalysed by 3-deoxy-D-manno-octulosonic-acid transferase: YSU_05465.
(9) KDO2-lipid IVA => Lauroyl-KDO2-lipid IV(A). Dodecanoyl-[acyl-carrier protein] + KDO2-lipid IVA <=> Lauroyl-KDO2-lipid IV(A) + Acyl-carrier protein (R05146, EC 2.3.1.241). Catalysed by Kdo2-lipid IVA lauroyltransferase/acyltransferase: YSU_03335.
(10) Lauroyl-KDO2-lipid IV(A) => KDO2-lipid A. Reaction R05075. No gene is listed for this step.

Further reactions:
- D-Arabinose 5-phosphate => 3-Deoxy-D-manno-octulosonate 8-phosphate. 3-Deoxy-D-manno-octulosonate 8-phosphate + Orthophosphate <=> Phosphoenolpyruvate + D-Arabinose 5-phosphate + H2O (R03254, EC 2.5.1.55). Catalysed by 2-dehydro-3-deoxyphosphooctonate aldolase (KDO 8-P synthase): YSU_06965.
- 3-Deoxy-D-manno-octulosonate 8-phosphate => 3-Deoxy-D-manno-octulosonate. 3-Deoxy-D-manno-octulosonate 8-phosphate + H2O <=> 3-Deoxy-D-manno-octulosonate + Orthophosphate (R03350, EC 3.1.3.45). Catalysed by 3-deoxy-D-manno-octulosonate 8-phosphate phosphatase (KDO 8-P phosphatase): YSU_05720.
- 3-Deoxy-D-manno-octulosonate => CMP-3-deoxy-D-manno-octulosonate. CTP + 3-Deoxy-D-manno-octulosonate <=> Diphosphate + CMP-3-deoxy-D-manno-octulosonate (R03351, EC 2.7.7.38). Catalysed by 3-deoxy-manno-octulosonate cytidylyltransferase (CMP-KDO synthetase): YSU_04990.
- Sedoheptulose 7-phosphate <=> D-glycero-beta-D-manno-Heptose 7-phosphate (R05645, EC 5.3.1.28). Catalysed by D-sedoheptulose 7-phosphate isomerase: YSU_03250.
- D-glycero-beta-D-manno-Heptose 7-phosphate => D-glycero-beta-D-manno-Heptose 1,7-bisphosphate. ATP + D-glycero-beta-D-manno-Heptose 7-phosphate <=> ADP + D-glycero-beta-D-manno-Heptose 1,7-bisphosphate (R05646, EC 2.7.1.167). Catalysed by D-beta-D-heptose 7-phosphate kinase / D-beta-D-heptose 1-phosphate adenosyltransferase: YSU_03245.
- D-glycero-beta-D-manno-Heptose 1,7-bisphosphate => D-glycero-beta-D-manno-Heptose 1-phosphate. D-glycero-beta-D-manno-Heptose 1,7-bisphosphate + H2O <=> D-glycero-beta-D-manno-Heptose 1-phosphate + Orthophosphate (R05647, EC 3.1.3.82). Catalysed by D-glycero-D-manno-heptose 1,7-bisphosphate phosphatase: YSU_03235.
- D-glycero-beta-D-manno-Heptose 1-phosphate => ADP-D-glycero-beta-D-manno-heptose. ATP + D-glycero-beta-D-manno-Heptose 1-phosphate <=> Diphosphate + ADP-D-glycero-beta-D-manno-heptose (R05644, EC 2.7.7.70). Catalysed by D-beta-D-heptose 7-phosphate kinase / D-beta-D-heptose 1-phosphate adenosyltransferase: YSU_03245.
- ADP-D-glycero-beta-D-manno-heptose <=> ADP-L-glycero-beta-D-manno-heptose (R05176, EC 5.1.3.20). Catalysed by ADP-L-glycero-D-manno-heptose 6-epimerase: YSU_03240.
- Sedoheptulose 7-phosphate <=> D-glycero-alpha-D-manno-Heptose 7-phosphate (R09769, EC 5.3.1.28). Catalysed by D-sedoheptulose 7-phosphate isomerase: YSU_03250.
- D-glycero-alpha-D-manno-Heptose 1,7-bisphosphate => D-glycero-alpha-D-manno-Heptose 1-phosphate. D-glycero-alpha-D-manno-Heptose 1,7-bisphosphate + H2O <=> D-glycero-alpha-D-manno-Heptose 1-phosphate + Orthophosphate (R09771, EC 3.1.3.83). Catalysed by D-glycero-D-manno-heptose 1,7-bisphosphate phosphatase: YSU_03235.
- Octadecanoyl-[acyl-carrier protein] + H. pylori KDO2-lipid IVA <=> Stearoyl-KDO2-lipid IVA + Acyl-carrier protein (R12193, EC 2.3.1.-). Catalysed by Kdo2-lipid IVA lauroyltransferase/acyltransferase: YSU_03335.
- D-Arabinose 5-phosphate <=> D-Ribulose 5-phosphate (R01530, EC 5.3.1.13). Catalysed by arabinose-5-phosphate isomerase: YSU_01700.
- 3-Deoxy-D-manno-octulosonyl-lipid IV(A) + CMP-3-deoxy-D-manno-octulosonate <=> Di[3-deoxy-D-manno-octulosonyl]-lipid IV(A) + CMP (R06285, EC 2.4.99.13). Catalysed by 3-deoxy-D-manno-octulosonic-acid transferase: YSU_05465.

Other genes on the map:
- YSU_03340: glycosyl transferase family 1 [K02841; EC 2.4.99.23]
- YSU_03255: ADP-heptose--LPS heptosyltransferase [K02843; EC 2.4.99.24]
